Protein modification in Homo sapiens
Subsystem of Generic genome-scale metabolic model of Homo sapiens (WalhoutLab/eFPA), a genome-scale metabolic model of Homo sapiens. It holds 10 reactions and 207 genes.

- [protein]-omega-N-(ADP-D-ribosyl)-L-arginine + H2O -> [protein]-L-arginine + ADP-ribose in the cytosol. HMR_7624 (EC 3.2.2.19), encoded by ADPRH.
- [protein]-L-arginine + H2O -> [protein]-L-citrulline + NH4+ in the cytosol. HMR_7622 (EC 3.5.3.15), encoded by PADI2 or PADI3 or PADI1 or PADI4 or PADI6.
- [protein]-L-citrulline + H2O -> [protein] + citrulline in the cytosol. HMR_9735, no gene assigned.
- [protein] + asparagine -> [protein]-L-asparagine + H2O in the cytosol. HMR_7282, no gene assigned.
- [protein] + tyrosine -> [protein]-L-tyrosine + H2O in the cytosol. HMR_7616, no gene assigned.
- [protein]-L-tyrosine + ATP -> [protein]-tyrosine-phosphate + ADP + H+ in the cytosol. HMR_7617 (EC 2.7.10.1, 2.7.10.2, 2.7.12.1, 2.7.12.2), encoded by (ERBB2 and EGFR) or (MAP2K2 and MAP2K1) or (PTK2B and EPHA1 and LCK) or (FLT4 and KDR) or FGR or MATK or DYRK4 or BTK or FYN or CLK1 or INSRR or MUSK or MAP2K3 or EPHA3 or ROS1 or STYK1 or TNK2 or LTK or ERBB3 or MAP2K4 or TIE1 or FGFR2 or FGFR3 or TESK2 or EPHA8 or TXK or MAP2K7 or FGFR1 or EPHA6 or TYRO3 or JAK2 or ABL1 or PTK6 or HCK or BMX or FLT1 or CSK or DYRK1B or TYK2 or JAK3 or MET or EPHB6 or TESK1 or MAP2K6 or FRK or PTK7 or TTK or CLK4 or ITK or PDGFRB or ZAP70 or EPHA4 or TEK or FLT3 or SRMS or DYRK2 or EPHB2 or PDGFRA or EPHA7 or TEC or BLK or MAP2K5 or IGF1R or NTRK3 or LMTK3 or EPHA2 or ABL2 or DYRK3 or EPHA5 or NTRK2 or FER or MERTK or EPHB1 or KIT or DYRK1A or FGFR4 or JAK1 or DDR2 or RYK or MST1R or LMTK2 or SYK or RET or AXL or SPRYD3 or PBK or ROR2 or PTK2 or ALK or INSR or PEAK1 or TNK1 or YES1 or CLK2 or ERBB4 or CLK3 or FES or CSF1R or EPHB3 or EPHA10 or ROR1 or EPHB4 or SRC or NTRK1 or DDR1 or INSL3 or LYN or PRAG1.
- [protein]-tyrosine-phosphate + H2O -> [protein]-L-tyrosine + Pi in the cytosol. HMR_7618 (EC 3.1.3.48), encoded by PTPRN or PTPRU or EYA2 or PTPN3 or PTPN21 or PTPN18 or PTPN23 or CDC14A or DUSP13B or PTPRH or PTPRC or CDC14B or DUSP12 or SSH1 or PTPN4 or MTMR3 or CDKN3 or CDC25B or EYA1 or PTPRS or PTPRZ1 or DUSP3 or PTPMT1 or PTPN5 or DUSP16 or PTPN6 or PTP4A1 or EYA4 or EPM2A or DUSP22 or DNAJC6 or DUSP1 or DUSP4 or PTPRB or PTPN12 or STYXL1 or DUSP9 or PTPRE or PTPRA or DUSP26 or PTPN22 or DUSP5 or DUSP6 or SSH2 or PTPRF or DUSP10 or ACP1 or PTPN7 or DUSP11 or PTPRG or PTPRJ or DUSP15 or PTPRO or PTPN14 or PTPRK or PTPRR or PTPRD or PTPRN2 or DUSP2 or PTPDC1 or EYA3 or CDC25C or DUSP23 or DUSP19 or PTPN13 or CDC25A or DUSP7 or DUSP18 or PTPN9 or FRMPD2 or SSH3 or PTPRM or PTPN2 or PTPN11 or PTP4A2 or PTP4A3 or DUSP8 or DUSP28 or DUSP29 or DUSP21 or PTPRT or PTPN1 or STYXL2 or CHMP4A or TPTE or DUSP14.
- [protein]-L-tyrosine + PAPS <-> [protein]-tyrosine-O-sulfate + H+ + PAP in the cytosol. HMR_7619 (EC 2.8.2.20), encoded by TPST2 or TPST1.
- [protein] + arginine -> [protein]-L-arginine + H2O in the cytosol. HMR_7621, no gene assigned.
- H2O + N(omega)-(ADP-D-ribosyl)-L-arginine -> ADP-ribose + arginine in the cytosol. HMR_7626 (EC 3.2.2.19), encoded by ADPRH.

Genes: ERBB2, EGFR, MAP2K2, MAP2K1, PTK2B, EPHA1, LCK, FLT4, KDR, FGR, MATK, DYRK4, BTK, FYN, CLK1, INSRR, MUSK, MAP2K3, EPHA3, ROS1, STYK1, TNK2, LTK, ERBB3, MAP2K4, TIE1, FGFR2, FGFR3, TESK2, EPHA8, TXK, MAP2K7, FGFR1, EPHA6, TYRO3, JAK2, ABL1, PTK6, HCK, BMX, FLT1, CSK, DYRK1B, TYK2, JAK3, MET, EPHB6, TESK1, MAP2K6, FRK, PTK7, TTK, CLK4, ITK, PDGFRB, ZAP70, EPHA4, TEK, FLT3, SRMS, DYRK2, EPHB2, PDGFRA, EPHA7, TEC, BLK, MAP2K5, IGF1R, NTRK3, LMTK3, EPHA2, ABL2, DYRK3, EPHA5, NTRK2, FER, MERTK, EPHB1, KIT, DYRK1A, FGFR4, JAK1, DDR2, RYK, MST1R, LMTK2, SYK, RET, AXL, SPRYD3, PBK, ROR2, PTK2, ALK, INSR, PEAK1, TNK1, YES1, CLK2, ERBB4, CLK3, FES, CSF1R, EPHB3, EPHA10, ROR1, EPHB4, SRC, NTRK1, DDR1, INSL3, LYN, PRAG1, PTPRN, PTPRU, EYA2, PTPN3, PTPN21, PTPN18, PTPN23, CDC14A, DUSP13B, PTPRH, PTPRC, CDC14B, DUSP12, SSH1, PTPN4, MTMR3, CDKN3, CDC25B, EYA1, PTPRS, PTPRZ1, DUSP3, PTPMT1, PTPN5, DUSP16, PTPN6, PTP4A1, EYA4, EPM2A, DUSP22, DNAJC6, DUSP1, DUSP4, PTPRB, PTPN12, STYXL1, DUSP9, PTPRE, PTPRA, DUSP26, PTPN22, DUSP5, DUSP6, SSH2, PTPRF, DUSP10, ACP1, PTPN7, DUSP11, PTPRG, PTPRJ, DUSP15, PTPRO, PTPN14, PTPRK, PTPRR, PTPRD, PTPRN2, DUSP2, PTPDC1, EYA3, CDC25C, DUSP23, DUSP19, PTPN13, CDC25A, DUSP7, DUSP18, PTPN9, FRMPD2, SSH3, PTPRM, PTPN2, PTPN11, PTP4A2, PTP4A3, DUSP8, DUSP28, DUSP29, DUSP21, PTPRT, PTPN1, STYXL2, CHMP4A, TPTE, DUSP14, TPST2, TPST1, PADI2, PADI3, PADI1, PADI4, PADI6, ADPRH